One subsystem of 820.5511 (emmamglass/PATHGENN), a genome-scale metabolic model of Bacteroides uniformis: 3 reactions and 5 genes.
The model file names no subsystems; reactions are grouped by the subsystem or pathway that their identifiers have in BiGG, VMH, KEGG or MetaCyc, so a group may be only a fragment of its pathway.
Gene identifiers with a prefix, such as pcre:NCTC12858_00622, appear to be sequence matches in KEGG and can belong to other species.

- Apoprotein + Octanoyl-ACP <=> Protein N6-(octanoyl)lysine + ACP + H+ in the cytosol. octanoyl-[acp]:protein N6-octanoyltransferase (EC 2.3.1.181), encoded by pcre:NCTC12858_00622 or bdo:EL88_08185 or bdh:GV66_16070 or bun:Bun01g_23950.
- (R)-Lipoic acid + ATP => PPi + Lipoyl-AMP in the cytosol. ATP:lipoate adenylyltransferase (EC 2.7.7.63), encoded by csep:CP523_01590.
- Lipoyl-AMP + Apoprotein <=> Protein N6-(lipoyl)lysine + AMP + 2 H+ in the cytosol. rxn07585 (EC 2.7.7.63), encoded by csep:CP523_01590.

Genes: pcre:NCTC12858_00622, bdo:EL88_08185, bdh:GV66_16070, bun:Bun01g_23950, csep:CP523_01590

Subsystem: Lipoic acid metabolism